Path2Models BMID000000141775: Fatty acid biosynthesis
Organism: Bifidobacterium longum subsp. longum (strain JDM301)
44 reactions and 8 genes.
The model assigns no subsystems; reactions are grouped by the KEGG pathway of their KEGG reaction, so a group may be only a fragment of its pathway. Arrows are two-way because the pipeline did not curate directions.

1. R07763 (MNXR192_i), EC 1.1.1.100
   H(+) + 3-Oxostearoyl-[acp] + NADPH ⇌ 3-Hydroxyoctadecanoyl-[acp] + NADP(+)  (intracellular)
   Genes: BLJ_0323 or BLJ_1835 or BLJ_1807
   KEGG R07763

2. R07764 (MNXR148_i), EC 4.2.1.134
   H2O + (2E)-Octadecenoyl-[acp] ⇌ 3-Hydroxyoctadecanoyl-[acp]  (intracellular)
   Genes: BLJ_1807
   KEGG R07764

3. (3R)-3-Hydroxypalmitoyl-[acyl-carrier-protein]:NADP+ oxidoreductase (MNXR190_i), EC 1.1.1.100, 2.3.1.85, 2.3.1.86
   H(+) + 3-oxopalmitoyl-[acyl-carrier protein] + NADPH ⇌ (3R)-3-Hydroxypalmitoyl-[acyl-carrier protein] + NADP(+)  (intracellular)
   Genes: BLJ_0323 or BLJ_1835 or BLJ_1807
   KEGG R04543

4. (3R)-3-Hydroxypalmitoyl-[acyl-carrier-protein] hydro-lyase (MNXR146_i), EC 2.3.1.85, 2.3.1.86, 4.2.1.59, 4.2.1.61
   H2O + trans-Hexadec-2-enoyl-[acp] ⇌ (3R)-3-Hydroxypalmitoyl-[acyl-carrier protein]  (intracellular)
   Genes: BLJ_1807
   KEGG R04544

5. (3R)-3-Hydroxytetradecanoyl-[acyl-carrier-protein]:NADP+ oxidoreductase (MNXR188_i), EC 1.1.1.100, 2.3.1.85, 2.3.1.86
   H(+) + 3-Oxotetradecanoyl-[acp] + NADPH ⇌ (3R)-3-Hydroxytetradecanoyl-[acyl-carrier protein] + NADP(+)  (intracellular)
   Genes: BLJ_0323 or BLJ_1835 or BLJ_1807
   KEGG R04566

6. (3R)-3-Hydroxypalmitoyl-[acyl-carrier-protein] hydro-lyase (MNXR144_i), EC 2.3.1.85, 2.3.1.86, 4.2.1.59, 4.2.1.61
   H2O + trans-Tetradec-2-enoyl-[acp] ⇌ (3R)-3-Hydroxytetradecanoyl-[acyl-carrier protein]  (intracellular)
   Genes: BLJ_1807
   KEGG R04568

7. (3R)-3-Hydroxydodecanoyl-[acyl-carrier-protein]:NADP+ oxidoreductase (MNXR186_i), EC 1.1.1.100, 2.3.1.85, 2.3.1.86
   H(+) + 3-Oxododecanoyl-[acp] + NADPH ⇌ (R)-3-Hydroxydodecanoyl-[acp] + NADP(+)  (intracellular)
   Genes: BLJ_0323 or BLJ_1835 or BLJ_1807
   KEGG R04964

8. (3R)-3-Hydroxybutanoyl-[acyl-carrier-protein] hydro-lyase (MNXR142_i), EC 2.3.1.85, 2.3.1.86, 4.2.1.58, 4.2.1.59, 4.2.1.60, 4.2.1.61
   H2O + trans-Dodec-2-enoyl-[acp] ⇌ (R)-3-Hydroxydodecanoyl-[acp]  (intracellular)
   Genes: BLJ_1807
   KEGG R04965

9. (3R)-3-Hydroxydecanoyl-[acyl-carrier-protein]:NADP+ oxidoreductase (MNXR185_i), EC 1.1.1.100, 2.3.1.85, 2.3.1.86
   H(+) + 3-Oxodecanoyl-[acp] + NADPH ⇌ (3R)-3-Hydroxydecanoyl-[acyl-carrier protein] + NADP(+)  (intracellular)
   Genes: BLJ_0323 or BLJ_1835 or BLJ_1807
   KEGG R04534

10. (3R)-3-Hydroxybutanoyl-[acyl-carrier-protein] hydro-lyase (MNXR141_i), EC 2.3.1.85, 2.3.1.86, 4.2.1.58, 4.2.1.59, 4.2.1.60, 4.2.1.61
   H2O + trans-Dec-2-enoyl-[acp] ⇌ (3R)-3-Hydroxydecanoyl-[acyl-carrier protein]  (intracellular)
   Genes: BLJ_1807
   KEGG R04535

11. (3R)-3-Hydroxyoctanoyl-[acyl-carrier-protein]:NADP+ oxidoreductase (MNXR196_i), EC 1.1.1.100, 2.3.1.85, 2.3.1.86
   H(+) + 3-Oxooctanoyl-[acp] + NADPH ⇌ (3R)-3-Hydroxyoctanoyl-[acyl-carrier protein] + NADP(+)  (intracellular)
   Genes: BLJ_0323 or BLJ_1835 or BLJ_1807
   KEGG R04536

12. (3R)-3-Hydroxybutanoyl-[acyl-carrier-protein] hydro-lyase (MNXR152_i), EC 2.3.1.85, 2.3.1.86, 4.2.1.58, 4.2.1.59, 4.2.1.61
   H2O + trans-Oct-2-enoyl-[acp] ⇌ (3R)-3-Hydroxyoctanoyl-[acyl-carrier protein]  (intracellular)
   Genes: BLJ_1807
   KEGG R04537

13. (3R)-3-Hydroxyhexanoyl-[acyl-carrier-protein]:NADP+ oxidoreductase (MNXR195_i), EC 1.1.1.100, 2.3.1.85, 2.3.1.86
   H(+) + 3-Oxohexanoyl-[acp] + NADPH ⇌ (R)-3-Hydroxyhexanoyl-[acp] + NADP(+)  (intracellular)
   Genes: BLJ_0323 or BLJ_1835 or BLJ_1807
   KEGG R04953

14. (3R)-3-Hydroxybutanoyl-[acyl-carrier-protein] hydro-lyase (MNXR151_i), EC 2.3.1.85, 2.3.1.86, 4.2.1.58, 4.2.1.59
   H2O + trans-Hex-2-enoyl-[acp] ⇌ (R)-3-Hydroxyhexanoyl-[acp]  (intracellular)
   Genes: BLJ_1807
   KEGG R04954

15. (3R)-3-Hydroxybutanoyl-[acyl-carrier protein]:NADP+ oxidoreductase (MNXR15709_i), EC 1.1.1.100, 2.3.1.85, 2.3.1.86
   H(+) + acetoacetyl-[acyl-carrier protein] + NADPH ⇌ NADP(+) + (3R)-3-Hydroxybutanoyl-[acyl-carrier protein]  (intracellular)
   Genes: BLJ_0323 or BLJ_1835 or BLJ_1807
   KEGG R04533

16. (3R)-3-Hydroxybutanoyl-[acyl-carrier-protein] hydro-lyase (MNXR7646_i), EC 4.2.1.58, 4.2.1.59
   H2O + But-2-enoyl-[acyl-carrier protein] ⇌ (3R)-3-Hydroxybutanoyl-[acyl-carrier protein]  (intracellular)
   Genes: BLJ_1807
   KEGG R04428

17. Hexadecanoyl-[acyl-carrier protein:malonyl-CoA C-acyltransferase(decarboxylating, oxoacyl- and enoyl-reducing and thioester-hydrolysing) (MNXR1836_i), EC 1.3.1.10, 2.3.1.85
   H(+) + trans-Hexadec-2-enoyl-[acp] + NADPH ⇌ NADP(+) + palmitoyl-[acyl-carrier protein]  (intracellular)
   Genes: BLJ_1807
   KEGG R04970

18. Hexadecanoyl-[acyl-carrier protein]:malonyl-CoA C-acyltransferase(decarboxylating, oxoacyl- and enoyl-reducing) (MNXR1835_i), EC 1.3.1.9, 2.3.1.86
   H(+) + NADH(2-) + trans-Hexadec-2-enoyl-[acp] ⇌ NAD(+) + palmitoyl-[acyl-carrier protein]  (intracellular)
   Genes: BLJ_1807
   KEGG R04969

19. R07762 (MNXR36453_i), EC 2.3.1.179, 2.3.1.199, 2.3.1.41
   CO(2) + 3-Oxostearoyl-[acp] + holo-[acyl-carrier protein] ⇌ carboxyacetyl-[acyl-carrier protein] + palmitoyl-[acyl-carrier protein]  (intracellular)
   Genes: BLJ_1807
   KEGG R07762

20. Oleoyl-[acyl-carrier protein] hydrolase (MNXR26748_i), EC 2.3.1.85, 3.1.2.14
   H2O + palmitoyl-[acyl-carrier protein] ⇌ H(+) + palmitate + holo-[acyl-carrier protein]  (intracellular)
   Genes: BLJ_1807
   KEGG R01706

21. acetyl-CoA:[acyl-carrier-protein] S-acetyltransferase (MNXR35617_i), EC 2.3.1.179, 2.3.1.180, 2.3.1.38, 2.3.1.41, 2.3.1.85, 2.3.1.86
   CoA + acetyl-[acyl-carrier protein] ⇌ acetyl-CoA(4-) + holo-[acyl-carrier protein]  (intracellular)
   Genes: BLJ_1807
   KEGG R01624

22. Acyl-[acyl-carrier-protein]:malonyl-[acyl-carrier-protein] C-acyltransferase (decarboxylating) (MNXR36022_i), EC 2.3.1.179, 2.3.1.180, 2.3.1.41, 2.3.1.85, 2.3.1.86
   acetyl-[acyl-carrier protein] + carboxyacetyl-[acyl-carrier protein] ⇌ acetoacetyl-[acyl-carrier protein] + CO(2) + holo-[acyl-carrier protein]  (intracellular)
   Genes: BLJ_1807
   KEGG R04355

23. butyryl-[acyl-carrier protein]:malonyl-[acyl-carrier-protein] C-acyltransferase (decarboxylating) (MNXR36125_i), EC 2.3.1.179, 2.3.1.180, 2.3.1.41, 2.3.1.85, 2.3.1.86
   CO(2) + 3-Oxohexanoyl-[acp] + holo-[acyl-carrier protein] ⇌ carboxyacetyl-[acyl-carrier protein] + Butyryl-[acp]  (intracellular)
   Genes: BLJ_1807
   KEGG R04952

24. Butyryl-[acyl-carrier protein]:malonyl-CoA C-acyltransferase(decarboxylating, oxoacyl- and enoyl-reducing) (MNXR1843_i), EC 1.3.1.9, 2.3.1.86
   H(+) + NADH(2-) + But-2-enoyl-[acyl-carrier protein] ⇌ Butyryl-[acp] + NAD(+)  (intracellular)
   Genes: BLJ_1807
   KEGG R04429

25. Butyryl-[acyl-carrier protein]:malonyl-CoA C-acyltransferase(decarboxylating, oxoacyl- and enoyl-reducing and thioester-hydrolysing) (MNXR1844_i), EC 1.3.1.10
   H(+) + But-2-enoyl-[acyl-carrier protein] + NADPH ⇌ Butyryl-[acp] + NADP(+)  (intracellular)
   Genes: BLJ_1807
   KEGG R04430

26. Tetradecanoyl-[acyl-carrier protein]:malonyl-CoA C-acyltransferase(decarboxylating, oxoacyl- and enoyl-reducing and thioester-hydrolysing) (MNXR1832_i), EC 1.3.1.10, 2.3.1.85
   H(+) + trans-Tetradec-2-enoyl-[acp] + NADPH ⇌ NADP(+) + myristoyl-[acyl-carrier protein]  (intracellular)
   Genes: BLJ_1807
   KEGG R04967

27. Tetradecanoyl-[acyl-carrier protein]:malonyl-[acyl-carrier-protein] C-acyltransferase (decarboxylating) (MNXR36129_i), EC 2.3.1.179, 2.3.1.180, 2.3.1.41, 2.3.1.85, 2.3.1.86
   CO(2) + 3-oxopalmitoyl-[acyl-carrier protein] + holo-[acyl-carrier protein] ⇌ carboxyacetyl-[acyl-carrier protein] + myristoyl-[acyl-carrier protein]  (intracellular)
   Genes: BLJ_1807
   KEGG R04968

28. hexanoyl-[acyl-carrier protein]:malonyl-[acyl-carrier-protein] C-acyltransferase (decarboxylating) (MNXR36126_i), EC 2.3.1.179, 2.3.1.180, 2.3.1.41, 2.3.1.85, 2.3.1.86
   CO(2) + 3-Oxooctanoyl-[acp] + holo-[acyl-carrier protein] ⇌ carboxyacetyl-[acyl-carrier protein] + Hexanoyl-[acp]  (intracellular)
   Genes: BLJ_1807
   KEGG R04957

29. Hexanoyl-[acyl-carrier protein]:malonyl-CoA C-acyltransferase(decarboxylating, oxoacyl- and enoyl-reducing) (MNXR1845_i), EC 1.3.1.9, 2.3.1.86
   H(+) + NADH(2-) + trans-Hex-2-enoyl-[acp] ⇌ Hexanoyl-[acp] + NAD(+)  (intracellular)
   Genes: BLJ_1807
   KEGG R04955

30. Hexanoyl-[acyl-carrier protein]:oxoacyl- and enoyl-reducing and thioester-hydrolysing) (MNXR1846_i), EC 1.3.1.10, 2.3.1.85
   H(+) + trans-Hex-2-enoyl-[acp] + NADPH ⇌ Hexanoyl-[acp] + NADP(+)  (intracellular)
   Genes: BLJ_1807
   KEGG R04956

31. Dodecanoyl-[acyl-carrier protein]: malonyl-CoA C-acyltransferase(decarboxylating, oxoacyl- and enoyl-reducing and thioester-hydrolysing) (MNXR55309_i), EC 1.3.1.10, 2.3.1.85
   H(+) + trans-Dodec-2-enoyl-[acp] + NADPH ⇌ NADP(+) + a dodecanoyl-[acp]  (intracellular)
   Genes: BLJ_1807
   KEGG R04725

32. dodecanoyl-[acyl-carrier-protein]:malonyl-[acyl-carrier-protein] C-acyltransferase (decarboxylating) (MNXR54913_i), EC 2.3.1.179, 2.3.1.180, 2.3.1.41, 2.3.1.85, 2.3.1.86
   CO(2) + 3-Oxotetradecanoyl-[acp] + holo-[acyl-carrier protein] ⇌ carboxyacetyl-[acyl-carrier protein] + a dodecanoyl-[acp]  (intracellular)
   Genes: BLJ_1807
   KEGG R04726

33. Dodecanoyl-[acyl-carrier protein]:malonyl-CoA C-acyltransferase(decarboxylating, oxoacyl- and enoyl-reducing) (MNXR55308_i), EC 1.3.1.9, 2.3.1.86
   H(+) + NADH(2-) + trans-Dodec-2-enoyl-[acp] ⇌ a dodecanoyl-[acp] + NAD(+)  (intracellular)
   Genes: BLJ_1807
   KEGG R04724

34. Octanoyl-[acyl-carrier protein]:malonyl-CoA C-acyltransferase(decarboxylating, oxoacyl- and enoyl-reducing) (MNXR1847_i), EC 1.3.1.9, 2.3.1.86
   H(+) + NADH(2-) + trans-Oct-2-enoyl-[acp] ⇌ NAD(+) + octanoyl-[acyl-carrier protein]  (intracellular)
   Genes: BLJ_1807
   KEGG R04958

35. Decanoyl-[acyl-carrier protein]:malonyl-CoA C-acyltransferase(decarboxylating, oxoacyl- and enoyl-reducing) (MNXR1825_i), EC 1.3.1.9, 2.3.1.86
   H(+) + NADH(2-) + trans-Dec-2-enoyl-[acp] ⇌ decanoyl-[acyl-carrier protein] + NAD(+)  (intracellular)
   Genes: BLJ_1807
   KEGG R04961

36. Decanoyl-[acyl-carrier protein]:malonyl-[acyl-carrier-protein] C-acyltransferase (decarboxylating) (MNXR36128_i), EC 2.3.1.179, 2.3.1.180, 2.3.1.41, 2.3.1.85, 2.3.1.86
   CO(2) + 3-Oxododecanoyl-[acp] + holo-[acyl-carrier protein] ⇌ decanoyl-[acyl-carrier protein] + carboxyacetyl-[acyl-carrier protein]  (intracellular)
   Genes: BLJ_1807
   KEGG R04963

37. Decanoyl-[acyl-carrier protein]:malonyl-CoA C-acyltransferase(decarboxylating, oxoacyl- and enoyl-reducing and thioester-hydrolysing) (MNXR1826_i), EC 1.3.1.10, 2.3.1.85
   H(+) + trans-Dec-2-enoyl-[acp] + NADPH ⇌ decanoyl-[acyl-carrier protein] + NADP(+)  (intracellular)
   Genes: BLJ_1807
   KEGG R04962

38. Octanoyl-[acyl-carrier protein]:malonyl-CoA C-acyltransferase(decarboxylating, oxoacyl- and enoyl-reducing and thioester-hydrolysing) (MNXR1848_i), EC 1.3.1.10, 2.3.1.85
   H(+) + trans-Oct-2-enoyl-[acp] + NADPH ⇌ NADP(+) + octanoyl-[acyl-carrier protein]  (intracellular)
   Genes: BLJ_1807
   KEGG R04959

39. Octanoyl-[acyl-carrier protein]:malonyl-[acyl-carrier-protein] C-acyltransferase (decarboxylating) (MNXR36127_i), EC 2.3.1.179, 2.3.1.180, 2.3.1.41, 2.3.1.85, 2.3.1.86
   CO(2) + 3-Oxodecanoyl-[acp] + holo-[acyl-carrier protein] ⇌ carboxyacetyl-[acyl-carrier protein] + octanoyl-[acyl-carrier protein]  (intracellular)
   Genes: BLJ_1807
   KEGG R04960

40. Tetradecanoyl-[acyl-carrier protein]:malonyl-CoA C-acyltransferase(decarboxylating, oxoacyl- and enoyl-reducing) (MNXR1831_i), EC 1.3.1.9, 2.3.1.86
   H(+) + NADH(2-) + trans-Tetradec-2-enoyl-[acp] ⇌ myristoyl-[acyl-carrier protein] + NAD(+)  (intracellular)
   Genes: BLJ_1807
   KEGG R04966

41. R07765 (MNXR1839_i), EC 1.3.1.93
   H(+) + NADH(2-) + (2E)-Octadecenoyl-[acp] ⇌ Octadecanoyl-[acyl-carrier protein] + NAD(+)  (intracellular)
   Genes: BLJ_1807
   KEGG R07765

42. R08163 (MNXR36491_i), EC 3.1.2.14
   stearate + holo-[acyl-carrier protein] ⇌ Octadecanoyl-[acyl-carrier protein] + H2O  (intracellular)
   Genes: BLJ_1807
   KEGG R08163

43. Acetyl-CoA:carbon-dioxide ligase (ADP-forming) (MNXR358_i), EC 6.4.1.2
   H(+) + malonyl-CoA(5-) + ADP + phosphate ⇌ acetyl-CoA(4-) + ATP + bicarbonate  (intracellular)
   Genes: BLJ_1809
   KEGG R00742

44. Palmitate:CoA ligase (AMP-forming) (MNXR2003_i), EC 6.2.1.12, 6.2.1.3
   diphosphate(3-) + AMP + palmitoyl-CoA ⇌ palmitate + CoA + ATP  (intracellular)
   Genes: BLJ_0409 or BLJ_0893 or BLJ_1105 or BLJ_1549
   KEGG R01280